One subsystem of Generic genome-scale metabolic model of Homo sapiens (QuantitativeBiology/ai-hackathon-humangem), a genome-scale metabolic model of Homo sapiens: 21 reactions and 12 genes.

1. medium-chain acyl-CoA dehydrogenase ((13Z)-docosenoyl-CoA), EC 1.3.8.7, 1.3.8.8, 1.3.8.9, 1.3.99.-
   (13Z)-docosenoyl-CoA + FAD → FADH2 + trans,cis-2,13-docosadienoyl-CoA  (mitochondria)
   Genes: ACADVL or ACADL or ACADM or ACAD9

2. hydroxyacyl-CoA dehydrogenase trifunctional multienzyme complex, EC 4.2.1.17
   H2O + trans,cis-2,13-docosadienoyl-CoA → 3(S)-hydroxy-13-cis-docosenoyl-CoA  (mitochondria)
   Genes: HADHA

3. 3-hydroxyacyl-CoA dehydrogenase (3(S)-hydroxy-13-cis-docosenoyl-CoA), EC 1.1.1.35, 1.1.1.211
   3(S)-hydroxy-13-cis-docosenoyl-CoA + NAD+ → 3-oxo-13cis-docosenoyl-CoA + H+ + NADH  (mitochondria)
   Genes: HSD17B10 and HADHA and HADH

4. acetyl-CoA C-acyltransferase (3-oxo-13cis-docosenoyl-CoA), EC 2.3.1.16, 1.1.1.211
   3-oxo-13cis-docosenoyl-CoA + CoA → (11Z)-eicosenoyl-CoA + acetyl-CoA  (mitochondria)
   Genes: HADHA and HADHB and ACAA2

5. medium-chain acyl-CoA dehydrogenase ((11Z)-eicosenoyl-CoA), EC 1.3.8.7, 1.3.8.8, 1.3.8.9, 1.3.99.-
   (11Z)-eicosenoyl-CoA + FAD → FADH2 + trans,cis-2,11-eicosadienoyl-CoA  (mitochondria)
   Genes: ACADVL or ACADL or ACADM or ACAD9

6. hydroxyacyl-CoA dehydrogenase trifunctional multienzyme complex, EC 4.2.1.17
   H2O + trans,cis-2,11-eicosadienoyl-CoA → 3(S)-hydroxy-11-cis-eicosenoyl-CoA  (mitochondria)
   Genes: HADHA

7. 3-hydroxyacyl-CoA dehydrogenase (3(S)-hydroxy-11-cis-eicosenoyl-CoA), EC 1.1.1.35, 1.1.1.211
   3(S)-hydroxy-11-cis-eicosenoyl-CoA + NAD+ → 3-oxo-11-cis-eicosenoyl-CoA + H+ + NADH  (mitochondria)
   Genes: HSD17B10 and HADHA and HADH

8. acetyl-CoA C-acyltransferase (3-oxo-11-cis-eicosenoyl-CoA), EC 2.3.1.16, 1.1.1.211
   3-oxo-11-cis-eicosenoyl-CoA + CoA → acetyl-CoA + oleoyl-CoA  (mitochondria)
   Genes: HADHA and HADHB and ACAA2

9. medium-chain acyl-CoA dehydrogenase (oleoyl-CoA), EC 1.3.8.7, 1.3.8.8, 1.3.8.9, 1.3.99.-
   FAD + oleoyl-CoA → FADH2 + trans,cis-octadeca-2,9-dienoyl-CoA  (mitochondria)
   Genes: ACADVL or ACADL or ACADM or ACAD9

10. hydroxyacyl-CoA dehydrogenase trifunctional multienzyme complex, EC 4.2.1.17
   H2O + trans,cis-octadeca-2,9-dienoyl-CoA → (S)-3-hydroxyoleyleoyl-CoA  (mitochondria)
   Genes: HADHA

11. 3-hydroxyacyl-CoA dehydrogenase ((S)-3-hydroxyoleyleoyl-CoA), EC 1.1.1.35, 1.1.1.211
   (S)-3-hydroxyoleyleoyl-CoA + NAD+ → 3-oxooleoyl-CoA + H+ + NADH  (mitochondria)
   Genes: HSD17B10 and HADHA and HADH

12. acetyl-CoA C-acyltransferase (3-oxooleoyl-CoA), EC 2.3.1.16, 1.1.1.211
   3-oxooleoyl-CoA + CoA → 7-hexadecenoyl-CoA + acetyl-CoA  (mitochondria)
   Genes: HADHA and HADHB and ACAA2

13. medium-chain acyl-CoA dehydrogenase (7-hexadecenoyl-CoA), EC 1.3.8.7, 1.3.8.8, 1.3.8.9, 1.3.99.-
   7-hexadecenoyl-CoA + FAD → FADH2 + trans,cis-hexadeca-2,7-dienoyl-CoA  (mitochondria)
   Genes: ACADVL or ACADL or ACADM or ACAD9
   Evidence: PMID 1047780, 8973539, 11135616

14. hydroxyacyl-CoA dehydrogenase trifunctional multienzyme complex, EC 4.2.1.17
   H2O + trans,cis-hexadeca-2,7-dienoyl-CoA → (S)-3-hydroxy-7-hexadecenoyl-CoA  (mitochondria)
   Genes: HADHA
   Evidence: PMID 9920399, 10407780, 9568246, 7923814

15. 3-hydroxyacyl-CoA dehydrogenase ((S)-3-hydroxy-7-hexadecenoyl-CoA), EC 1.1.1.35, 1.1.1.211
   (S)-3-hydroxy-7-hexadecenoyl-CoA + NAD+ → 3-oxo-7-hexadecenoyl-CoA + H+ + NADH  (mitochondria)
   Genes: HSD17B10 and HADHA and HADH
   Evidence: PMID 7923814, 8319713, 11427448, 9920399

16. acetyl-CoA C-acyltransferase (3-oxo-7-hexadecenoyl-CoA), EC 2.3.1.16, 1.1.1.211
   3-oxo-7-hexadecenoyl-CoA + CoA → 5-tetradecenoyl-CoA + acetyl-CoA  (mitochondria)
   Genes: HADHA and HADHB and ACAA2
   Evidence: PMID 7923814, 9920399, 9568246

17. medium-chain acyl-CoA dehydrogenase (5-tetradecenoyl-CoA), EC 1.3.8.7, 1.3.8.8, 1.3.8.9, 1.3.99.-
   5-tetradecenoyl-CoA + FAD → FADH2 + trans,cis-myristo-2,5-dienoyl-CoA  (mitochondria)
   Genes: ACADVL or ACADL or ACADM or ACAD9
   Evidence: PMID 1047780, 8973539, 11135616

18. hydroxyacyl-CoA dehydrogenase trifunctional multienzyme complex, EC 4.2.1.17
   H2O + trans,cis-myristo-2,5-dienoyl-CoA → cis-(3S)-hydroxytetradec-5-enoyl-CoA  (mitochondria)
   Genes: HADHA
   Evidence: PMID 9568246, 7923814, 9920399, 10407780

19. 3-hydroxyacyl-CoA dehydrogenase (cis-(3S)-hydroxytetradec-5-enoyl-CoA), EC 1.1.1.35, 1.1.1.211
   cis-(3S)-hydroxytetradec-5-enoyl-CoA + NAD+ → 3-oxomyrist-5-enoyl-CoA + H+ + NADH  (mitochondria)
   Genes: HSD17B10 and HADHA and HADH
   Evidence: PMID 8319713, 11427448, 9920399, 7923814

20. acetyl-CoA C-acyltransferase (3-oxomyrist-5-enoyl-CoA), EC 2.3.1.16, 1.1.1.211
   3-oxomyrist-5-enoyl-CoA + CoA → (3Z)-dodecenoyl-CoA + acetyl-CoA  (mitochondria)
   Genes: HADHA and HADHB and ACAA2
   Evidence: PMID 9920399, 9568246, 7923814

21. 3-cis-Dodecenoyl-CoA delta3-cis-delta2-trans-isomerase, EC 5.3.3.8, 5.3.3.-
   (2E)-dodecenoyl-CoA ⇌ (3Z)-dodecenoyl-CoA  (mitochondria)
   Genes: ECH1 or ECI1 or ECI2
   Evidence: PMID 8486162

Genes: ACADVL, ACADL, ACADM, ACAD9, HADHA, HSD17B10, HADH, HADHB, ACAA2, ECH1, ECI1, ECI2

Subsystem: Beta oxidation of unsaturated fatty acids (n-9) (mitochondrial)